Cardiolipin Biosynthesis CL(a-13:0/i-24:0/i-20:0/i-13:0) (SMP0049058, PW049966)

Organism: Homo sapiens
Category: Disease

Description
Cardiolipin (CL) is an important component of the inner mitochondrial membrane where it constitutes about 20% of the total lipid composition. It is essential for the optimal function of numerous enzymes that are involved in mitochondrial energy metabolism. (Wikipedia) Cardiolipin biosynthesis occurs mainly in the mitochondria, but there also exists an alternative synthesis route for CDP-diacylglycerol that takes place in the endoplasmic reticulum. This second route may supplement this pathway. All membrane-localized enzymes are coloured dark green in the image. First, dihydroxyacetone phosphate (or glycerone phosphate) from glycolysis is used by the cytosolic enzyme glycerol-3-phosphate dehydrogenase [NAD(+)] to synthesize sn-glycerol 3-phosphate. Second, the mitochondrial outer membrane enzyme glycerol-3-phosphate acyltransferase esterifies an acyl-group to the sn-1 position of sn-glycerol 3-phosphate to form 1-acyl-sn-glycerol 3-phosphate (lysophosphatidic acid or LPA). Third, the enzyme 1-acyl-sn-glycerol-3-phosphate acyltransferase converts LPA into phosphatidic acid (PA or 1,2-diacyl-sn-glycerol 3-phosphate) by esterifying an acyl-group to the sn-2 position of the glycerol backbone. PA is then transferred to the inner mitochondrial membrane to continue cardiolipin synthesis. Fourth, magnesium-dependent phosphatidate cytidylyltransferase catalyzes the conversion of PA into CDP-diacylglycerol. Fifth, CDP-diacylglycerol--glycerol-3-phosphate 3-phosphatidyltransferase synthesizes phosphatidylglycerophosphate (PGP). Sixth, phosphatidylglycerophosphatase and protein-tyrosine phosphatase dephosphorylates PGP to form phosphatidylglycerol (PG). Last, cardiolipin synthase catalyzes the synthesis of cardiolipin by transferring a phosphatidyl group from a second CDP-diacylglycerol to PG. It requires a divalent metal cation cofactor. Newly synthesized cardiolipins undergo remodeling, a process carried out by the enzyme tafazzin. A mutated tafazzin gene disrupts this post-synthetic remodeling and causes Barth syndrome (BTHS), an X-linked human disease (PMID: 16973164). BTHS patients seem to lack acyl specificity and consequently, many potential cardiolipin species can exist (PMID: 16226238).

Proteins
Phosphatidate cytidylyltransferase 2 (CDS2, O95674); Cardiolipin synthase (CRLS1, Q9UJA2); CDP-diacylglycerol--glycerol-3-phosphate 3-phosphatidyltransferase, mitochondrial (PGS1, Q32NB8); Glycerol-3-phosphate acyltransferase 1, mitochondrial (GPAM, Q9HCL2); Glycerol-3-phosphate dehydrogenase [NAD(+)], cytoplasmic (GPD1, P21695); Phosphatidylglycerophosphatase and protein-tyrosine phosphatase 1 (PTPMT1, Q8WUK0); 1-acyl-sn-glycerol-3-phosphate acyltransferase epsilon (AGPAT5, Q9NUQ2)

Metabolites
Anteisotridecanoyl-CoA; CDP-DG(a-13:0/i-24:0); CDP-DG(i-20:0/i-13:0); CL(a-13:0/i-24:0/i-20:0/i-13:0); Coenzyme A; Cytidine monophosphate; Cytidine triphosphate; Dihydroxyacetone phosphate; Glycerol 3-phosphate; Hydrogen Ion; Isotetracosanoyl-CoA; LPA(a-13:0/0:0); NAD; NADH; PA(a-13:0/i-24:0); PG(a-13:0/i-24:0); PGP(a-13:0/i-24:0); Phosphate; Pyrophosphate; Water

Reactions
1. NADH + Dihydroxyacetone phosphate + Hydrogen Ion => NAD + Glycerol 3-phosphate; catalyst: Glycerol-3-phosphate dehydrogenase [NAD(+)], cytoplasmic (GPD1)
2. Anteisotridecanoyl-CoA + Glycerol 3-phosphate => Coenzyme A + LPA(a-13:0/0:0); catalyst: Glycerol-3-phosphate acyltransferase 1, mitochondrial (GPAM)
3. Isotetracosanoyl-CoA + LPA(a-13:0/0:0) => Coenzyme A + PA(a-13:0/i-24:0); catalyst: 1-acyl-sn-glycerol-3-phosphate acyltransferase epsilon (AGPAT5)
4. PA(a-13:0/i-24:0) + Cytidine triphosphate => CDP-DG(a-13:0/i-24:0) + Pyrophosphate; catalyst: Phosphatidate cytidylyltransferase 2 (CDS2); EC 2.7.7.41
5. CDP-DG(a-13:0/i-24:0) + Glycerol 3-phosphate => Cytidine monophosphate + PGP(a-13:0/i-24:0); catalyst: CDP-diacylglycerol--glycerol-3-phosphate 3-phosphatidyltransferase, mitochondrial (PGS1); EC 2.7.8.5
6. Water + PGP(a-13:0/i-24:0) => PG(a-13:0/i-24:0) + Phosphate; catalyst: Phosphatidylglycerophosphatase and protein-tyrosine phosphatase 1 (PTPMT1)
7. CDP-DG(i-20:0/i-13:0) + PG(a-13:0/i-24:0) => CL(a-13:0/i-24:0/i-20:0/i-13:0) + Cytidine monophosphate; catalyst: Cardiolipin synthase (CRLS1)

Linked pathways
Glycolysis via Dihydroxyacetone phosphate

References
PMID 16678169, PMID 21173190, PMID 22409430, PMID 18238778, PMID 16460752, PMID 24549054, PMID 7772607, PMID 14702039, PMID 17974005